Cardiolipin Biosynthesis CL(18:1(9Z)/20:4(5Z,8Z,11Z,14Z)/14:0/18:1(9Z)) (SMP0654385)

Organism: Rattus norvegicus
Category: Metabolite Pathway / Metabolic
Propagated by homology from SMP0215539

Description:
Cardiolipin (CL) is an important component of the inner mitochondrial membrane where it constitutes about 20% of the total lipid composition. It is essential for the optimal function of numerous enzymes that are involved in mitochondrial energy metabolism (Wikipedia). Cardiolipin biosynthesis occurs mainly in the mitochondria, but there also exists an alternative synthesis route for CDP-diacylglycerol that takes place in the endoplasmic reticulum. This second route may supplement this pathway. All membrane-localized enzymes are coloured dark green in the image. First, dihydroxyacetone phosphate (or glycerone phosphate) from glycolysis is used by the cytosolic enzyme glycerol-3-phosphate dehydrogenase [NAD(+)] to synthesize sn-glycerol 3-phosphate. Second, the mitochondrial outer membrane enzyme glycerol-3-phosphate acyltransferase esterifies an acyl-group to the sn-1 position of sn-glycerol 3-phosphate to form 1-acyl-sn-glycerol 3-phosphate (lysophosphatidic acid or LPA). Third, the enzyme 1-acyl-sn-glycerol-3-phosphate acyltransferase converts LPA into phosphatidic acid (PA or 1,2-diacyl-sn-glycerol 3-phosphate) by esterifying an acyl-group to the sn-2 position of the glycerol backbone. PA is then transferred to the inner mitochondrial membrane to continue cardiolipin synthesis. Fourth, magnesium-dependent phosphatidate cytidylyltransferase catalyzes the conversion of PA into CDP-diacylglycerol. Fifth, CDP-diacylglycerol--glycerol-3-phosphate 3-phosphatidyltransferase synthesizes phosphatidylglycerophosphate (PGP). Sixth, phosphatidylglycerophosphatase and protein-tyrosine phosphatase dephosphorylates PGP to form phosphatidylglycerol (PG). Last, cardiolipin synthase catalyzes the synthesis of cardiolipin by transferring a phosphatidyl group from a second CDP-diacylglycerol to PG. It requires a divalent metal cation cofactor.

References:
PMID 15057822, PMID 22673903, PMID 15489334, PMID 15632090